ascorbate recycling (cytosolic) in an organism or community that the file does not name
Subsystem of agita_genomic (mishakula-group/Dechloromonas_agitata_GSM), a genome-scale metabolic model of an organism or community that the file does not name. It holds 4 reactions and 2 genes.

- 3 H+-c0 + NADH-c0 + 2 Ascorbate radical -> NAD-c0 + 2 L-Ascorbate-c0 in the cytosol. NADH:monodehydroascorbate oxidoreductase (EC 1.6.5.4), encoded by NZ_KI912532_1_13142_11118.
- H2O2-c0 + L-Ascorbate-c0 -> 2 H2O-c0 + Dehydroascorbate-c0 in the cytosol. L-Ascorbate:hydrogen-peroxide oxidoreductase (EC 1.11.1.11), no gene assigned.
- L-Ascorbate-c0 + Oxidized glutathione-c0 -> 2 GSH-c0 + Dehydroascorbate-c0 in the cytosol. Glutathione:dehydroascorbate oxidoreductase (EC 1.8.5.1), encoded by NZ_KI912532_1_1842137_1842661.
- 2 H+-c0 + 2 Ascorbate radical -> L-Ascorbate-c0 + Dehydroascorbate-c0 in the cytosol. rxn02280 (EC 1.11.1.11), no gene assigned.

Genes: NZ_KI912532_1_13142_11118, NZ_KI912532_1_1842137_1842661